Gut microbiome atlas model msp_0389: Galactose metabolism
Organism: Faecalibacterium prausnitzii 4 (metagenomic species pangenome msp_0389)
12 reactions.
The model file names no subsystems; reactions are grouped by the subsystem or pathway that their identifiers have in BiGG, VMH, KEGG or MetaCyc, so a group may be only a fragment of its pathway.

1. UDPglucose 4-epimerase (rxn00214), EC 5.1.3.2
   UDP-glucose <=> UDP-galactose  (cytosol)

2. UDP-D-galactopyranose furanomutase (rxn00358), EC 5.4.99.9
   UDP-galactose <=> UDP-D-galacto-1,4-furanose  (cytosol)

3. UDPglucose:alpha-D-galactose-1-phosphate uridylyltransferase (rxn00701), EC 2.7.7.12
   UDP-glucose + D-Galactose 1-phosphate <=> UDP-galactose + Glucose-1-phosphate  (cytosol)

4. alpha-D-Glucoside glucohydrolase (rxn00575), EC 3.2.1.20, 3.2.1.26, 3.2.1.48
   H2O + Sucrose => D-Glucose + D-Fructose  (cytosol)

5. ATP:D-galactose 1-phosphotransferase (rxn00808), EC 2.7.1.6
   ATP + Galactose => ADP + D-Galactose 1-phosphate  (cytosol)

6. Raffinose fructohydrolase (rxn01737), EC 3.2.1.26
   H2O + Melitose => D-Fructose + Melibiose  (cytosol)

7. D-Galactose 6-phosphate ketol-isomerase (rxn02318), EC 5.3.1.26
   6-Phospho-D-galactose <=> D-Tagatose 6-phosphate  (cytosol)

8. ATP:D-tagatose-6-phosphate 1-phosphotransferase (rxn02314), EC 2.7.1.11, 2.7.1.144, 2.7.1.145, 2.7.1.56
   ATP + D-Tagatose 6-phosphate => ADP + D-Tagatose 1,6-biphosphate  (cytosol)

9. ITP:D-Tagatose 6-phosphate 1-phosphotransferase (rxn02317), EC 2.7.1.11
   ITP + D-Tagatose 6-phosphate <=> IDP + D-Tagatose 1,6-biphosphate  (cytosol)

10. CTP:D-Tagatose 6-phosphate 1-phosphotransferase (rxn02315), EC 2.7.1.11
   CTP + D-Tagatose 6-phosphate => CDP + D-Tagatose 1,6-biphosphate  (cytosol)

11. UTP:D-Tagatose 6-phosphate 1-phosphotransferase (rxn02316), EC 2.7.1.11
   UTP + D-Tagatose 6-phosphate => UDP + D-Tagatose 1,6-biphosphate  (cytosol)

12. Stachyose fructohydrolase (rxn02597), EC 3.2.1.26
   H2O + Stachyose => D-Fructose + Manninotriose  (cytosol)